Nucleotide metabolism - Leptospirillum sp. Group II
KEGG pathway leg01232
Organism: Leptospirillum sp. Group II (Prokaryotes > Bacteria > Nitrospirota > Leptospirillum)
Derived from the reference map by orthology, which does not show that the pathway is active here.
Class: Pathway map

Guanine ribonucleotide biosynthesis, IMP => GDP,GTP (module M00050, complete in this genome):
Step 1: IMP => Xanthosine 5'-phosphate. IMP + NAD+ + H2O <=> Xanthosine 5'-phosphate + NADH + H+ (R01130, EC 1.1.1.205). Catalysed by IMP dehydrogenase: ABH19_10015.
Step 2: Xanthosine 5'-phosphate => GMP. ATP + Xanthosine 5'-phosphate + Ammonia <=> AMP + Diphosphate + GMP (R01230, EC 6.3.5.2). Catalysed by GMP synthase (glutamine-hydrolysing): ABH19_05930, guaA (ABH19_10020). Alternatively: ATP + Xanthosine 5'-phosphate + L-Glutamine + H2O <=> AMP + Diphosphate + GMP + L-Glutamate (R01231, EC 6.3.5.2). Catalysed by GMP synthase (glutamine-hydrolysing): ABH19_05930, guaA.
Step 3: GMP <=> GDP. ATP + GMP <=> ADP + GDP (R00332, EC 2.7.4.8). Catalysed by guanylate kinase: ABH19_05545.
Step 4: GDP <=> GTP. ATP + GDP <=> ADP + GTP (R00330, EC 2.7.4.6). Catalysed by nucleoside-diphosphate kinase: ABH19_05905.

Pyrimidine ribonucleotide biosynthesis, UMP => UDP/UTP,CDP/CTP (module M00052, complete in this genome):
Step 1: UMP <=> UDP. ATP + UMP <=> ADP + UDP (R00158, EC 2.7.4.22). Catalysed by uridylate kinase: pyrH (ABH19_12830).
Step 2: UDP <=> UTP. ATP + UDP <=> ADP + UTP (R00156, EC 2.7.4.6). Catalysed by nucleoside-diphosphate kinase: ABH19_05905.
Step 3: UTP => CTP. ATP + UTP + Ammonia <=> ADP + Orthophosphate + CTP (R00571, EC 6.3.4.2). Catalysed by CTP synthase: ABH19_09890. Alternatively: ATP + UTP + L-Glutamine + H2O <=> ADP + Orthophosphate + CTP + L-Glutamate (R00573, EC 6.3.4.2). Catalysed by CTP synthase: ABH19_09890.
Step 4: CTP <=> CDP. ATP + CDP <=> ADP + CTP (R00570, EC 2.7.4.6). Catalysed by nucleoside-diphosphate kinase: ABH19_05905.

Adenine ribonucleotide biosynthesis, IMP => ADP,ATP (module M00049, complete in this genome):
Step 1: IMP => N6-(1,2-Dicarboxyethyl)-AMP. GTP + IMP + L-Aspartate <=> GDP + Orthophosphate + N6-(1,2-Dicarboxyethyl)-AMP (R01135, EC 6.3.4.4). Catalysed by adenylosuccinate synthase: ABH19_12355.
Step 2: N6-(1,2-Dicarboxyethyl)-AMP => AMP. N6-(1,2-Dicarboxyethyl)-AMP <=> Fumarate + AMP (R01083, EC 4.3.2.2). Catalysed by adenylosuccinate lyase: ABH19_06945.
Step 3: AMP <=> ADP. ATP + AMP <=> 2 ADP (R00127, EC 2.7.4.3). Catalysed by adenylate kinase: ABH19_05250.
Step 4: ADP <=> ATP. ATP + NDP <=> ADP + Nucleoside triphosphate (R00331, EC 2.7.4.6). Catalysed by nucleoside-diphosphate kinase: ABH19_05905.

Deoxyribonucleotide biosynthesis, ADP/GDP/CDP/UDP => dATP/dGTP/dCTP/dUTP (module M00053, partly present):
Step 1: ADP => dADP. dADP + Thioredoxin disulfide + H2O <=> Thioredoxin + ADP (R02017, EC 1.17.4.1). Catalysed by ribonucleoside-diphosphate reductase alpha chain: ABH19_02200.
Step 2: dADP <=> dATP. ATP + dADP <=> ADP + dATP (R01137, EC 2.7.4.6). Catalysed by nucleoside-diphosphate kinase: ABH19_05905.
Step 3: New starting compound: GDP => dGDP. dGDP + Thioredoxin disulfide + H2O <=> GDP + Thioredoxin (R02019, EC 1.17.4.1). Catalysed by ribonucleoside-diphosphate reductase alpha chain: ABH19_02200.
Step 4: dGDP <=> dGTP. ATP + dGDP <=> ADP + dGTP (R01857, EC 2.7.4.6). Catalysed by nucleoside-diphosphate kinase: ABH19_05905.
Step 5: New starting compound: CDP => dCDP. dCDP + Thioredoxin disulfide + H2O <=> Thioredoxin + CDP (R02024, EC 1.17.4.1). Catalysed by ribonucleoside-diphosphate reductase alpha chain: ABH19_02200.
Step 6: dCDP <=> dCTP. ATP + dCDP <=> ADP + dCTP (R02326, EC 2.7.4.6). Catalysed by nucleoside-diphosphate kinase: ABH19_05905.
Step 7: New starting compound: UDP <=> dUDP. dUDP + Thioredoxin disulfide + H2O <=> Thioredoxin + UDP (R02018, EC 1.17.4.1). Catalysed by ribonucleoside-diphosphate reductase alpha chain: ABH19_02200.
Step 8: dUDP <=> dUTP. ATP + dUDP <=> ADP + dUTP (R02331, EC 2.7.4.6). Catalysed by nucleoside-diphosphate kinase: ABH19_05905.

Pyrimidine deoxyribonucleotide biosynthesis, UDP => dTTP (module M00938, partly present):
Step 1: UDP <=> dUDP. Reaction R02018 (ABH19_02200), as in step 7 of module M00053.
Step 2: dUDP <=> dUTP. Reaction R02331 (ABH19_05905), as in step 8 of module M00053.
Step 3: dUTP => dUMP. dUTP + H2O <=> dUMP + Diphosphate (R02100, EC 3.6.1.23). Catalysed by dUTP diphosphatase: ABH19_01445.
Step 4: dUMP => dTMP. 5,10-Methylenetetrahydrofolate + dUMP + NADPH + H+ <=> Tetrahydrofolate + dTMP + NADP+ (R06613, EC 2.1.1.148). Catalysed by thymidylate synthase (FAD): ABH19_12300.
Step 5: dTMP => dTDP. ATP + dTMP <=> ADP + dTDP (R02094, EC 2.7.4.9). Catalysed by dTMP kinase: ABH19_11275, ABH19_12735, ABH19_12740.
Step 6: dTDP <=> dTTP. ATP + dTDP <=> ADP + dTTP (R02093, EC 2.7.4.6). Catalysed by nucleoside-diphosphate kinase: ABH19_05905.

Further reactions:
- IMP => Inosine. IMP + H2O <=> Inosine + Orthophosphate (R01126, EC 3.1.3.5). Catalysed by 5'/3'-nucleotidase: ABH19_06995.
- AMP => Adenosine. AMP + H2O <=> Adenosine + Orthophosphate (R00183, EC 3.1.3.5). Catalysed by 5'/3'-nucleotidase: ABH19_06995.
- GMP => Guanosine. GMP + H2O <=> Guanosine + Orthophosphate (R01227, EC 3.1.3.5). Catalysed by 5'/3'-nucleotidase: ABH19_06995.
- Hypoxanthine => IMP. IMP + Diphosphate <=> Hypoxanthine + 5-Phospho-alpha-D-ribose 1-diphosphate (R01132, EC 2.4.2.8). Catalysed by hypoxanthine phosphoribosyltransferase: ABH19_10495.
- dGMP => Deoxyguanosine. dGMP + H2O <=> Deoxyguanosine + Orthophosphate (R01968, EC 3.1.3.5, 3.1.3.89). Catalysed by 5'/3'-nucleotidase: ABH19_06995; 5'-nucleotidase: ABH19_02325.
- Guanine => GMP. GMP + Diphosphate <=> Guanine + 5-Phospho-alpha-D-ribose 1-diphosphate (R01229, EC 2.4.2.8). Catalysed by hypoxanthine phosphoribosyltransferase: ABH19_10495.
- dGMP <=> dGDP. ATP + dGMP <=> ADP + dGDP (R02090, EC 2.7.4.8). Catalysed by guanylate kinase: ABH19_05545.
- Uracil => UMP. UMP + Diphosphate <=> Uracil + 5-Phospho-alpha-D-ribose 1-diphosphate (R00966, EC 2.4.2.9). Catalysed by pyrimidine operon attenuation protein / uracil phosphoribosyltransferase: ABH19_10105.
- UMP => Uridine. UMP + H2O <=> Uridine + Orthophosphate (R00963, EC 3.1.3.5). Catalysed by 5'/3'-nucleotidase: ABH19_06995.
- CMP => Cytidine. CMP + H2O <=> Cytidine + Orthophosphate (R00511, EC 3.1.3.5). Catalysed by 5'/3'-nucleotidase: ABH19_06995.
- CMP <=> CDP. ATP + CMP <=> ADP + CDP (R00512, EC 2.7.4.25). Catalysed by CMP/dCMP kinase: ABH19_05825.
- dUMP => dUDP. ATP + dUMP <=> ADP + dUDP (R02098, EC 2.7.4.9). Catalysed by dTMP kinase: ABH19_11275, ABH19_12735, ABH19_12740.
- dUMP => Deoxyuridine. dUMP + H2O <=> Deoxyuridine + Orthophosphate (R02102, EC 3.1.3.5, 3.1.3.89). Catalysed by 5'/3'-nucleotidase: ABH19_06995; 5'-nucleotidase: ABH19_02325.
- dCMP => Deoxycytidine. dCMP + H2O <=> Deoxycytidine + Orthophosphate (R01664, EC 3.1.3.5, 3.1.3.89). Catalysed by 5'/3'-nucleotidase: ABH19_06995; 5'-nucleotidase: ABH19_02325.
- dCMP <=> dCDP. ATP + dCMP <=> ADP + dCDP (R01665, EC 2.7.4.25). Catalysed by CMP/dCMP kinase: ABH19_05825.
- dCTP => dUTP. dCTP + H2O <=> dUTP + Ammonia (R02325, EC 3.5.4.13). Catalysed by dCTP deaminase: ABH19_10430.
- dTMP => Thymidine. dTMP + H2O <=> Thymidine + Orthophosphate (R01569, EC 3.1.3.5, 3.1.3.89). Catalysed by 5'/3'-nucleotidase: ABH19_06995; 5'-nucleotidase: ABH19_02325.
- Xanthine => Xanthosine 5'-phosphate. Xanthosine 5'-phosphate + Diphosphate <=> Xanthine + 5-Phospho-alpha-D-ribose 1-diphosphate (R02142, EC 2.4.2.8). Catalysed by hypoxanthine phosphoribosyltransferase: ABH19_10495.
- Xanthosine 5'-phosphate => Xanthosine. Xanthosine 5'-phosphate + H2O <=> Xanthosine + Orthophosphate (R02719, EC 3.1.3.5). Catalysed by 5'/3'-nucleotidase: ABH19_06995.
- XTP => Xanthosine 5'-phosphate. XTP + H2O <=> Xanthosine 5'-phosphate + Diphosphate (R02720, EC 3.6.1.66). Catalysed by XTP/dITP diphosphohydrolase: ABH19_12105.
- dIDP <=> dITP. ATP + dIDP <=> ADP + dITP (R03530, EC 2.7.4.6). Catalysed by nucleoside-diphosphate kinase: ABH19_05905.
- dITP => 2'-Deoxyinosine 5'-phosphate. dITP + H2O <=> 2'-Deoxyinosine 5'-phosphate + Diphosphate (R03531, EC 3.6.1.66). Catalysed by XTP/dITP diphosphohydrolase: ABH19_12105.
- 2'-Deoxyinosine 5'-phosphate => Deoxyinosine. 2'-Deoxyinosine 5'-phosphate + H2O <=> Deoxyinosine + Orthophosphate (R12958, EC 3.1.3.5, 3.1.3.89). Catalysed by 5'/3'-nucleotidase: ABH19_06995; 5'-nucleotidase: ABH19_02325.
- IDP <=> ITP. ATP + IDP <=> ADP + ITP (R00722, EC 2.7.4.6). Catalysed by nucleoside-diphosphate kinase: ABH19_05905.
- dAMP <=> dADP. ATP + dAMP <=> ADP + dADP (R01547, EC 2.7.4.3). Catalysed by adenylate kinase: ABH19_05250.
- dAMP => Deoxyadenosine. dAMP + H2O <=> Deoxyadenosine + Orthophosphate (R02088, EC 3.1.3.5, 3.1.3.89). Catalysed by 5'/3'-nucleotidase: ABH19_06995; 5'-nucleotidase: ABH19_02325.

Modules complete in this genome:
- Adenine ribonucleotide biosynthesis, IMP => ADP,ATP (M00049)
- Guanine ribonucleotide biosynthesis, IMP => GDP,GTP (M00050)
- Pyrimidine ribonucleotide biosynthesis, UMP => UDP/UTP,CDP/CTP (M00052)
